EMBL GEMs Peptoniphilus obesi ph1: Membrane Metabolism
Organism: Peptoniphilus obesi ph1
11 reactions and 1 gene.
The model file names no subsystems; reactions are grouped by the subsystem or pathway that their identifiers have in BiGG, VMH, KEGG or MetaCyc, so a group may be only a fragment of its pathway.

- 3 H+ + (S)-Methylmalonyl-CoA + 2 Nicotinamide adenine dinucleotide phosphate - reduced + Arachidic acid → CO2 + Coenzyme A + H2O + 2 Nicotinamide adenine dinucleotide phosphate + Methyl behenic acid in the cytosol. FASm220, no gene assigned.
- 3 H+ + (S)-Methylmalonyl-CoA + 2 Nicotinamide adenine dinucleotide phosphate - reduced + Methyl behenic acid → CO2 + Coenzyme A + H2O + 2 Nicotinamide adenine dinucleotide phosphate + Dimethyl lignoceric acid in the cytosol. FASm240, no gene assigned.
- 3 H+ + (S)-Methylmalonyl-CoA + 2 Nicotinamide adenine dinucleotide phosphate - reduced + Dimethyl lignoceric acid → CO2 + Coenzyme A + H2O + 2 Nicotinamide adenine dinucleotide phosphate + Tri-methyl hexacosanoate in the cytosol. FASm260, no gene assigned.
- 3 H+ + (S)-Methylmalonyl-CoA + 2 Nicotinamide adenine dinucleotide phosphate - reduced + Tri-methyl hexacosanoate → CO2 + Coenzyme A + H2O + 2 Nicotinamide adenine dinucleotide phosphate + Tetra-methyl octacosanoate in the cytosol. FASm280, no gene assigned.
- 2 H+ + 2 Tetra-methyl octacosanoate + Phthiocerol A → 2 H2O + Phthiocerol dimycocerosate A (Mtb) in the cytosol. PDIMAS, no gene assigned.
- 14 H+ + 2 Malonyl-CoA + 2 (S)-Methylmalonyl-CoA + 10 Nicotinamide adenine dinucleotide phosphate - reduced + Eicosanoyl-ACP (n-C20:0) → 2 CO2 + 4 Coenzyme A + 5 H2O + 10 Nicotinamide adenine dinucleotide phosphate + Phthiocerol precursor bound ACP in the cytosol. PREPTHS, no gene assigned.
- H2O + Phthiocerol precursor bound ACP → Acyl carrier protein + H+ + Phthiocerol precursor in the cytosol. PREPHACPH, encoded by WP_036738600.1.
- Acyl carrier protein + Phthiocerol precursor bound coenzyme A ⇌ Coenzyme A + Phthiocerol precursor bound ACP in the cytosol. PREPTTA, no gene assigned.
- ATP + Coenzyme A + Phthiocerol precursor → AMP + Diphosphate + Phthiocerol precursor bound coenzyme A in the cytosol. FACOALPREPH, no gene assigned.
- H+ + Phthiocerol precursor → CO2 + Phthiodolone in the cytosol. PHTHDLS, no gene assigned.
- S-Adenosyl-L-methionine + Nicotinamide adenine dinucleotide phosphate - reduced + Phthiodolone → S-Adenosyl-L-homocysteine + Nicotinamide adenine dinucleotide phosphate + Phthiocerol A in the cytosol. PHTHS, no gene assigned.